One subsystem of 504 (emmaatlls/git_repository_emma), a genome-scale metabolic model of an organism or community that the file does not name: 235 reactions and 144 genes (part 1 of 2).
The model file names no subsystems; reactions are grouped by the subsystem or pathway that their identifiers have in BiGG, VMH, KEGG or MetaCyc, so a group may be only a fragment of its pathway.

1. 1,2 diacylglycerol transport via flipping (periplasm to cytoplasm, n-C12:0)
   1,2-Diacyl-sn-glycerol (didodecanoyl, n-C12:0) [periplasm] -> 1,2-Diacyl-sn-glycerol (didodecanoyl, n-C12:0) [cytosol]

2. 1,2 diacylglycerol transport via flipping (periplasm to cytoplasm, n-C14:0)
   1,2-Diacyl-sn-glycerol (ditetradecanoyl, n-C14:0) [periplasm] -> 1,2-Diacyl-sn-glycerol (ditetradecanoyl, n-C14:0) [cytosol]

3. 1,2 diacylglycerol transport via flipping (periplasm to cytoplasm, n-C14:1)
   1,2-Diacyl-sn-glycerol (ditetradec-7-enoyl, n-C14:1) [periplasm] -> 1,2-Diacyl-sn-glycerol (ditetradec-7-enoyl, n-C14:1) [cytosol]

4. 1,2 diacylglycerol transport via flipping (periplasm to cytoplasm, n-C16:1)
   1,2-Diacyl-sn-glycerol (dihexadec-9-enoyl, n-C16:1) [periplasm] -> 1,2-Diacyl-sn-glycerol (dihexadec-9-enoyl, n-C16:1) [cytosol]

5. 1,2 diacylglycerol transport via flipping (periplasm to cytoplasm, n-C18:0)
   1,2-Diacyl-sn-glycerol (dioctadecanoyl, n-C18:0) [periplasm] -> 1,2-Diacyl-sn-glycerol (dioctadecanoyl, n-C18:0) [cytosol]

6. 1,2 diacylglycerol transport via flipping (periplasm to cytoplasm, n-C18:1)
   1,2-Diacyl-sn-glycerol (dioctadec-11-enoyl, n-C18:1) [periplasm] -> 1,2-Diacyl-sn-glycerol (dioctadec-11-enoyl, n-C18:1) [cytosol]

7. 2 5 diketo D gluconate transport via proton symport  reversible  periplasm
   2,5-diketo-D-gluconate [periplasm] + H+ [periplasm] -> 2,5-diketo-D-gluconate [cytosol] + H+ [cytosol]

8. 2-Acyl-sn-glycero-3-phosphatidate (n-C16:0) transporter via facilitated diffusion (periplasm)
   2-hexadecanoyl-sn-glycerol 3-phosphate [periplasm] -> 2-hexadecanoyl-sn-glycerol 3-phosphate [cytosol]
   Genes: BJFLDI_04747

9. 2-Acyl-sn-glycero-3-phosphoethanolamine (n-C12:0) transporter via facilitated diffusion (periplasm)
   2-Acyl-sn-glycero-3-phosphoethanolamine (n-C12:0) [periplasm] -> 2-Acyl-sn-glycero-3-phosphoethanolamine (n-C12:0) [cytosol]
   Genes: BJFLDI_04747

10. 2-Acyl-sn-glycero-3-phosphoethanolamine (n-C14:0) transporter via facilitated diffusion (periplasm)
   2-Acyl-sn-glycero-3-phosphoethanolamine (n-C14:0) [periplasm] -> 2-Acyl-sn-glycero-3-phosphoethanolamine (n-C14:0) [cytosol]
   Genes: BJFLDI_04747

11. 2-Acyl-sn-glycero-3-phosphoethanolamine (n-C14:1) transporter via facilitated diffusion (periplasm)
   2-Acyl-sn-glycero-3-phosphoethanolamine (n-C14:1) [periplasm] -> 2-Acyl-sn-glycero-3-phosphoethanolamine (n-C14:1) [cytosol]
   Genes: BJFLDI_04747

12. 2-Acyl-sn-glycero-3-phosphoethanolamine (n-C16:0) transporter via facilitated diffusion (periplasm)
   2-Acyl-sn-glycero-3-phosphoethanolamine (n-C16:0) [periplasm] -> 2-Acyl-sn-glycero-3-phosphoethanolamine (n-C16:0) [cytosol]
   Genes: BJFLDI_00803 or BJFLDI_04747

13. 2-Acyl-sn-glycero-3-phosphoethanolamine (n-C16:1) transporter via facilitated diffusion (periplasm)
   2-Acyl-sn-glycero-3-phosphoethanolamine (n-C16:1) [periplasm] -> 2-Acyl-sn-glycero-3-phosphoethanolamine (n-C16:1) [cytosol]
   Genes: BJFLDI_00803 or BJFLDI_04747

14. 2-Acyl-sn-glycero-3-phosphoethanolamine (n-C18:0) transporter via facilitated diffusion (periplasm)
   2-Acyl-sn-glycero-3-phosphoethanolamine (n-C18:0) [periplasm] -> 2-Acyl-sn-glycero-3-phosphoethanolamine (n-C18:0) [cytosol]
   Genes: BJFLDI_00803 or BJFLDI_04747

15. 2-Acyl-sn-glycero-3-phosphoethanolamine (n-C18:1) transporter via facilitated diffusion (periplasm)
   2-Acyl-sn-glycero-3-phosphoethanolamine (n-C18:1) [periplasm] -> 2-Acyl-sn-glycero-3-phosphoethanolamine (n-C18:1) [cytosol]
   Genes: BJFLDI_00803 or BJFLDI_04747

16. 2-Acyl-sn-glycero-3-phosphoglycerol (n-C12:0) transporter via facilitated diffusion (periplasm)
   2-Acyl-sn-glycero-3-phosphoglycerol (n-C12:0) [periplasm] -> 2-Acyl-sn-glycero-3-phosphoglycerol (n-C12:0) [cytosol]
   Genes: BJFLDI_04747

17. 2-Acyl-sn-glycero-3-phosphoglycerol (n-C14:0) transporter via facilitated diffusion (periplasm)
   2-Acyl-sn-glycero-3-phosphoglycerol (n-C14:0) [periplasm] -> 2-Acyl-sn-glycero-3-phosphoglycerol (n-C14:0) [cytosol]
   Genes: BJFLDI_04747

18. 2-Acyl-sn-glycero-3-phosphoglycerol (n-C14:1) transporter via facilitated diffusion (periplasm)
   2-Acyl-sn-glycero-3-phosphoglycerol (n-C14:1) [periplasm] -> 2-Acyl-sn-glycero-3-phosphoglycerol (n-C14:1) [cytosol]
   Genes: BJFLDI_04747

19. 2-Acyl-sn-glycero-3-phosphoglycerol (n-C16:0) transporter via facilitated diffusion (periplasm)
   2-Acyl-sn-glycero-3-phosphoglycerol (n-C16:0) [periplasm] -> 2-Acyl-sn-glycero-3-phosphoglycerol (n-C16:0) [cytosol]
   Genes: BJFLDI_00803 or BJFLDI_04747

20. 2-Acyl-sn-glycero-3-phosphoglycerol (n-C16:1) transporter via facilitated diffusion (periplasm)
   2-Acyl-sn-glycero-3-phosphoglycerol (n-C16:1) [periplasm] -> 2-Acyl-sn-glycero-3-phosphoglycerol (n-C16:1) [cytosol]
   Genes: BJFLDI_00803 or BJFLDI_04747

21. 2-Acyl-sn-glycero-3-phosphoglycerol (n-C18:0) transporter via facilitated diffusion (periplasm)
   2-Acyl-sn-glycero-3-phosphoglycerol (n-C18:0) [periplasm] -> 2-Acyl-sn-glycero-3-phosphoglycerol (n-C18:0) [cytosol]
   Genes: BJFLDI_00803 or BJFLDI_04747

22. 2-Acyl-sn-glycero-3-phosphoglycerol (n-C18:1) transporter via facilitated diffusion (periplasm)
   2-Acyl-sn-glycero-3-phosphoglycerol (n-C18:1) [periplasm] -> 2-Acyl-sn-glycero-3-phosphoglycerol (n-C18:1) [cytosol]
   Genes: BJFLDI_00803 or BJFLDI_04747

23. H+/Isovalerate symport (periplasm)
   3-Methylbutanoic acid [periplasm] + H+ [periplasm] -> 3-Methylbutanoic acid [cytosol] + H+ [cytosol]
   Genes: BJFLDI_01865

24. Na+/Isovalerate symport (periplasm)
   3-Methylbutanoic acid [periplasm] + Sodium [periplasm] -> 3-Methylbutanoic acid [cytosol] + Sodium [cytosol]
   Genes: BJFLDI_01865

25. 3,4DHBZ1t LPAREN pp RPAREN
   3,4-Dihydroxybenzoate [periplasm] + H+ [periplasm] -> 3,4-Dihydroxybenzoate [cytosol] + H+ [cytosol]
   Genes: BJFLDI_04016

26. 4 Oxopentanoate transport via Na symport
   4 Oxopentanoate [periplasm] + Sodium [periplasm] -> 4 Oxopentanoate [cytosol] + Sodium [cytosol]

27. 6 Hydroxy Nicotinic acid transport via proton symport  periplasm
   6-Hydroxynicotinate [periplasm] + H+ [periplasm] -> 6-Hydroxynicotinate [cytosol] + H+ [cytosol]
   Genes: BJFLDI_02310

28. N-Acetyl-D-glucosamine transport via PEP:Pyr PTS  (periplasm)
   N-Acetyl-D-glucosamine [periplasm] + Phosphoenolpyruvate [cytosol] -> N-Acetyl-D-glucosamine 6-phosphate [cytosol] + Pyruvate [cytosol]
   Genes: BJFLDI_03383

29. Citrate transport via sodium symport  periplasm
   Cis-Aconitate [periplasm] + Sodium [periplasm] -> Cis-Aconitate [cytosol] + Sodium [cytosol]
   Genes: BJFLDI_00808 and BJFLDI_01587

30. Cisaconitate transport periplasm
   Cis-Aconitate [periplasm] -> Cis-Aconitate [cytosol]
   Genes: BJFLDI_00808 and BJFLDI_01587

31. Acetate reversible transport via proton symport (periplasm)
   Acetate [periplasm] + H+ [periplasm] -> Acetate [cytosol] + H+ [cytosol]
   Genes: BJFLDI_01865

32. Na+/Acetate symport (periplasm)
   Acetate [periplasm] + Sodium [periplasm] -> Acetate [cytosol] + Sodium [cytosol]
   Genes: BJFLDI_01865

33. Acetate transport in via proton symport
   Acetate [periplasm] + 2 H+ [periplasm] -> Acetate [cytosol] + 2 H+ [cytosol]
   Genes: BJFLDI_05859

34. Adenine transport via proton symport (reversible) (periplasm)
   Adenine [periplasm] + H+ [periplasm] -> Adenine [cytosol] + H+ [cytosol]
   Genes: BJFLDI_05553

35. Quorum signal AI-2 exporter
   (2R,4S)-2-methyl-2,3,3,4-tetrahydroxytetrahydrofuran [cytosol] -> (2R,4S)-2-methyl-2,3,3,4-tetrahydroxytetrahydrofuran [periplasm]
   Genes: BJFLDI_05487

36. L-alanine transport via ABC system (periplasm)
   L-Alanine [periplasm] + ATP [cytosol] + H2O [cytosol] -> ADP [cytosol] + L-Alanine [cytosol] + H+ [cytosol] + Phosphate [cytosol]
   Genes: BJFLDI_02534 or (BJFLDI_01146 and BJFLDI_01202 and BJFLDI_02535 and BJFLDI_02538) or (BJFLDI_00067 and BJFLDI_01146 and BJFLDI_01148 and BJFLDI_01202 and BJFLDI_02538) or (BJFLDI_01145 and BJFLDI_01146 and BJFLDI_01147 and BJFLDI_01148 and BJFLDI_01201) or (BJFLDI_01146 and BJFLDI_01148 and BJFLDI_01202 and BJFLDI_02535 and BJFLDI_02538)

37. Ampicilin transport  periplasm
   Ampicillin [periplasm] -> Ampicillin [cytosol]

38. Arsenate reversible transport via symport (periplasm)
   Arsenate [periplasm] + H+ [periplasm] -> Arsenate [cytosol] + H+ [cytosol]
   Genes: BJFLDI_00848

39. L-aspartate transport via ABC system (periplasm), EC 3.6.3.21
   L-Aspartate [periplasm] + ATP [cytosol] + H2O [cytosol] -> ADP [cytosol] + L-Aspartate [cytosol] + H+ [cytosol] + Phosphate [cytosol]
   Genes: (BJFLDI_02117 and BJFLDI_02118 and BJFLDI_02119) or (BJFLDI_02117 and BJFLDI_02118 and BJFLDI_02120) or (BJFLDI_02117 and BJFLDI_02118 and BJFLDI_02119 and BJFLDI_02120)

40. Aspartate transport via proton symport (2 H) (periplasm)
   L-Aspartate [periplasm] + 2 H+ [periplasm] -> L-Aspartate [cytosol] + 2 H+ [cytosol]
   Genes: BJFLDI_05859

41. Bicarbonate transport via ABC system (periplasm)
   ATP [cytosol] + H2O [cytosol] + Bicarbonate [periplasm] -> ADP [cytosol] + H+ [cytosol] + Bicarbonate [cytosol] + Phosphate [cytosol]
   Genes: BJFLDI_01448

42. Butanesulfonate transport via ABC system (periplasm)
   ATP [cytosol] + Butanesulfonate [periplasm] + H2O [cytosol] -> ADP [cytosol] + Butanesulfonate [cytosol] + H+ [cytosol] + Phosphate [cytosol]
   Genes: BJFLDI_00092 or BJFLDI_01234 or BJFLDI_01235 or BJFLDI_01613 or (BJFLDI_00081 and BJFLDI_00082) or (BJFLDI_00082 and BJFLDI_00092) or (BJFLDI_01235 and BJFLDI_05104) or (BJFLDI_01236 and BJFLDI_01613) or (BJFLDI_00081 and BJFLDI_00082 and BJFLDI_00084) or (BJFLDI_00081 and BJFLDI_00082 and BJFLDI_00092)

43. Butyrate transport via proton symport, reversible (periplasm)
   Butyrate (n-C4:0) [periplasm] + H+ [periplasm] -> Butyrate (n-C4:0) [cytosol] + H+ [cytosol]
   Genes: BJFLDI_01865

44. Butyrate transport via sodium symport (periplasm)
   Butyrate (n-C4:0) [periplasm] + Sodium [periplasm] -> Butyrate (n-C4:0) [cytosol] + Sodium [cytosol]
   Genes: BJFLDI_01865

45. Benzoate transport in via proton symport  2H
   Benzoate [periplasm] + 2 H+ [periplasm] -> Benzoate [cytosol] + 2 H+ [cytosol]
   Genes: BJFLDI_05859

46. Calcium transport via ABC system (periplasm), EC 3.6.3.8
   ATP [cytosol] + Calcium [periplasm] + H2O [cytosol] -> ADP [cytosol] + Calcium [cytosol] + H+ [cytosol] + Phosphate [cytosol]
   Genes: BJFLDI_00239

47. Cadmium (Cd+2) transport out via proton antiport (periplasm)
   Cadmium [cytosol] + H+ [periplasm] + Potassium [periplasm] -> Cadmium [periplasm] + H+ [cytosol] + Potassium [cytosol]
   Genes: BJFLDI_01793 or (BJFLDI_00240 and BJFLDI_01464)

48. Chitobiose transport via PEP:Pyr PTS (periplasm)
   N,N'-diacetylchitobiose [periplasm] + Phosphoenolpyruvate [cytosol] -> Diacetylchitobiose-6-phosphate [cytosol] + Pyruvate [cytosol]
   Genes: BJFLDI_03383

49. Cinnamic acid transport  diffusion  periplasm
   Trans-Cinnamate [cytosol] <-> Trans-Cinnamate [periplasm]

50. Citrate transport via sodium symport  periplasm
   Citrate [periplasm] + Sodium [periplasm] -> Citrate [cytosol] + Sodium [cytosol]
   Genes: BJFLDI_00808 and BJFLDI_01587

51. Citrate transport periplasm
   Citrate [periplasm] -> Citrate [cytosol]
   Genes: BJFLDI_00808 and BJFLDI_01587

52. Chloramphenicol transport via diffusion  periplasm to cytosol
   Chloramphenicol [periplasm] -> Chloramphenicol [cytosol]

53. CO2 transporter via diffusion (periplasm)
   CO2 [periplasm] <-> CO2 [cytosol]
   Genes: none (spontaneous)

54. Cobalt transport out via proton antiporter (periplasm)
   Co2+ [cytosol] + H+ [periplasm] + Potassium [periplasm] -> Co2+ [periplasm] + H+ [cytosol] + Potassium [cytosol]
   Genes: BJFLDI_01793 or (BJFLDI_00240 and BJFLDI_01464)

55. L-carnitine transport via ABC system (periplasm)
   ATP [cytosol] + L-Carnitine [periplasm] + H2O [cytosol] -> ADP [cytosol] + L-Carnitine [cytosol] + H+ [cytosol] + Phosphate [cytosol]
   Genes: BJFLDI_01746 or BJFLDI_05105

56. L-carnitine outward transport (H+ antiport)
   L-Carnitine [periplasm] + H+ [periplasm] -> L-Carnitine [cytosol] + H+ [cytosol]
   Genes: BJFLDI_05524

57. Crotonobetaine transport via ABC system (periplasm)
   ATP [cytosol] + Crotonobetaine [periplasm] + H2O [cytosol] -> ADP [cytosol] + Crotonobetaine [cytosol] + H+ [cytosol] + Phosphate [cytosol]
   Genes: BJFLDI_05105

58. Cronobetaine outward transport (H+ antiport)
   Crotonobetaine [periplasm] + H+ [periplasm] <-> Crotonobetaine [cytosol] + H+ [cytosol]
   Genes: BJFLDI_05524

59. Copper transport via ABC system (periplasm), EC 3.6.3.4
   ATP [cytosol] + Copper [periplasm] + H2O [cytosol] -> ADP [cytosol] + Copper [cytosol] + H+ [cytosol] + Phosphate [cytosol]
   Genes: BJFLDI_02460

60. Cyanate transport via proton symport  periplasm
   Hydrogen cyanide [periplasm] + H+ [periplasm] -> Hydrogen cyanide [cytosol] + H+ [cytosol]

61. D-alanine transport via ABC peptide transporter
   D-Alanine [periplasm] + ATP [cytosol] + H2O [cytosol] -> ADP [cytosol] + D-Alanine [cytosol] + H+ [cytosol] + Phosphate [cytosol]
   Genes: BJFLDI_01147 and BJFLDI_01148 and BJFLDI_01201 and BJFLDI_02535 and BJFLDI_02604

62. D tyrosine reversible transport via proton symport  periplasm
   H+ [periplasm] + D Tyrosine [periplasm] -> H+ [cytosol] + D Tyrosine [cytosol]

63. Ethanesulfonate transport via ABC system (periplasm)
   ATP [cytosol] + Ethanesulfonate [periplasm] + H2O [cytosol] -> ADP [cytosol] + Ethanesulfonate [cytosol] + H+ [cytosol] + Phosphate [cytosol]
   Genes: BJFLDI_00092 or BJFLDI_01234 or BJFLDI_01613 or (BJFLDI_00081 and BJFLDI_00082) or (BJFLDI_00082 and BJFLDI_00092) or (BJFLDI_01236 and BJFLDI_01613) or (BJFLDI_00081 and BJFLDI_00082 and BJFLDI_00084) or (BJFLDI_00081 and BJFLDI_00082 and BJFLDI_00092)

64. Ethanol reversible transport via diffusion (periplasm)
   Ethanol [periplasm] <-> Ethanol [cytosol]
   Genes: none (spontaneous)

65. Fatty-acid--CoA ligase (isobutanoate transport via vectoral Co-A coupling)
   ATP [cytosol] + CoA [cytosol] + H+ [periplasm] + Isobutyrate [periplasm] -> AMP [cytosol] + H+ [cytosol] + Isobutyryl-CoA [cytosol] + Diphosphate [cytosol]
   Genes: BJFLDI_02699

66. Fatty-acid--CoA ligase (butanoate transport via vectoral Co-A coupling)
   ATP [cytosol] + Butyrate (n-C4:0) [periplasm] + CoA [cytosol] + H+ [periplasm] -> AMP [cytosol] + Butanoyl-CoA [cytosol] + H+ [cytosol] + Diphosphate [cytosol]
   Genes: BJFLDI_02699

67. Fatty-acid--CoA ligase (isovalerate transport via vectoral Co-A coupling)
   3-Methylbutanoic acid [periplasm] + ATP [cytosol] + CoA [cytosol] + H+ [periplasm] -> AMP [cytosol] + H+ [cytosol] + Isovaleryl-CoA [cytosol] + Diphosphate [cytosol]
   Genes: BJFLDI_02699

68. Fatty-acid--CoA ligase (pentanoate / valerate transport via vectoral Co-A coupling)
   ATP [cytosol] + CoA [cytosol] + H+ [periplasm] + Pentanoate [periplasm] -> AMP [cytosol] + H+ [cytosol] + Diphosphate [cytosol] + Pentanoyl-CoA [cytosol]
   Genes: BJFLDI_02699 or BJFLDI_02795

69. Formaldehyde transport via diffusion (periplasm)
   Formaldehyde [periplasm] <-> Formaldehyde [cytosol]
   Genes: none (spontaneous)

70. Ferribactin  ABC system  cytoplasm to periplasm
   ATP [cytosol] + Ferribactin Pputida KT2440 specific [cytosol] + H2O [cytosol] -> ADP [cytosol] + Ferribactin Pputida KT2440 specific [periplasm] + H+ [cytosol] + Phosphate [cytosol]
   Genes: BJFLDI_05743

71. Iron (III) transport via ABC system (GTP) (periplasm)
   Iron (Fe3+) [periplasm] + GTP [cytosol] + H2O [cytosol] -> Iron (Fe3+) [cytosol] + GDP [cytosol] + H+ [cytosol] + Phosphate [cytosol]
   Genes: BJFLDI_02207

72. Enterochelin transport2 via ABC system periplasm
   ATP [cytosol] + Enterochelin [cytosol] + H2O [cytosol] -> ADP [cytosol] + Enterochelin [periplasm] + H+ [cytosol] + Phosphate [cytosol]
   Genes: BJFLDI_01254 or BJFLDI_01487

73. Enterochelin transport (secretion)
   Enterochelin [cytosol] + H+ [periplasm] -> Enterochelin [periplasm] + H+ [cytosol]
   Genes: BJFLDI_01317

74. Fructose transport via PEP:Pyr PTS (f6p generating) (periplasm)
   D-Fructose [periplasm] + Phosphoenolpyruvate [cytosol] -> D-Fructose 6-phosphate [cytosol] + Pyruvate [cytosol]
   Genes: BJFLDI_03383

75. D-fructose transport via PEP:Pyr PTS (periplasm)
   D-Fructose [periplasm] + Phosphoenolpyruvate [cytosol] -> D-Fructose 1-phosphate [cytosol] + Pyruvate [cytosol]
   Genes: BJFLDI_03383

76. Fumarate transport via proton symport (2 H) (periplasm)
   Fumarate [periplasm] + 2 H+ [periplasm] -> Fumarate [cytosol] + 2 H+ [cytosol]
   Genes: BJFLDI_05859

77. Sn-glycerol-3-phosphocholine transport via ABC system (periplasm)
   ATP [cytosol] + Sn-Glycero-3-phosphocholine [periplasm] + H2O [cytosol] -> ADP [cytosol] + Sn-Glycero-3-phosphocholine [cytosol] + H+ [cytosol] + Phosphate [cytosol]
   Genes: BJFLDI_04347 or (BJFLDI_04125 and BJFLDI_04347)

78. Sn-glycerol-3-phosphoethanolamine transport via ABC system (periplasm)
   ATP [cytosol] + Sn-Glycero-3-phosphoethanolamine [periplasm] + H2O [cytosol] -> ADP [cytosol] + Sn-Glycero-3-phosphoethanolamine [cytosol] + H+ [cytosol] + Phosphate [cytosol]
   Genes: BJFLDI_04347 or (BJFLDI_04125 and BJFLDI_04347)

79. Sn-glycerol-3-phosphoglycerol transport via ABC system (periplasm)
   ATP [cytosol] + Glycerophosphoglycerol [periplasm] + H2O [cytosol] -> ADP [cytosol] + Glycerophosphoglycerol [cytosol] + H+ [cytosol] + Phosphate [cytosol]
   Genes: BJFLDI_04347 or (BJFLDI_04125 and BJFLDI_04347)

80. Sn-glycerol-3-phosphoethanolamine transport via ABC system (periplasm)
   ATP [cytosol] + Sn-Glycero-3-phospho-1-inositol [periplasm] + H2O [cytosol] -> ADP [cytosol] + Sn-Glycero-3-phospho-1-inositol [cytosol] + H+ [cytosol] + Phosphate [cytosol]
   Genes: BJFLDI_04347 or (BJFLDI_04125 and BJFLDI_04347)

81. Sn-glycerol-3-phosphoserine transport via ABC system (periplasm)
   ATP [cytosol] + Glycerophosphoserine [periplasm] + H2O [cytosol] -> ADP [cytosol] + Glycerophosphoserine [cytosol] + H+ [cytosol] + Phosphate [cytosol]
   Genes: BJFLDI_04347 or (BJFLDI_04125 and BJFLDI_04347)

82. L-galactonate transport via proton symport (periplasm)
   L-Galactonate [periplasm] + H+ [periplasm] -> L-Galactonate [cytosol] + H+ [cytosol]
   Genes: BJFLDI_03482

83. D-galacturonate transport via proton symport, reversible (periplasm)
   D-Galacturonate [periplasm] + H+ [periplasm] -> D-Galacturonate [cytosol] + H+ [cytosol]
   Genes: BJFLDI_01398 or (BJFLDI_00101 and BJFLDI_00103)

84. D-galactose transport via ABC system (periplasm), EC 3.6.3.17
   ATP [cytosol] + D-Galactose [periplasm] + H2O [cytosol] -> ADP [cytosol] + D-Galactose [cytosol] + H+ [cytosol] + Phosphate [cytosol]
   Genes: BJFLDI_03700 or BJFLDI_03701 or (BJFLDI_03700 and BJFLDI_03701) or (BJFLDI_03957 and BJFLDI_03958) or (BJFLDI_03956 and BJFLDI_03958 and BJFLDI_03959) or (BJFLDI_03956 and BJFLDI_03957 and BJFLDI_03958 and BJFLDI_03959)

85. D-galactose transport in via proton symport (periplasm)
   D-Galactose [periplasm] + H+ [periplasm] -> D-Galactose [cytosol] + H+ [cytosol]
   Genes: BJFLDI_01984

86. D-glucuronate transport via proton symport, reversible (periplasm)
   D-Glucuronate [periplasm] + H+ [periplasm] -> D-Glucuronate [cytosol] + H+ [cytosol]
   Genes: BJFLDI_01398 or (BJFLDI_00101 and BJFLDI_00103)

87. D-glucose transport via ABC system (periplasm), EC 3.6.3.17
   ATP [cytosol] + D-Glucose [periplasm] + H2O [cytosol] -> ADP [cytosol] + D-Glucose [cytosol] + H+ [cytosol] + Phosphate [cytosol]
   Genes: BJFLDI_03700 or BJFLDI_03701 or (BJFLDI_03700 and BJFLDI_03701) or (BJFLDI_04344 and BJFLDI_04345 and BJFLDI_04346 and BJFLDI_04347)

88. D-glucose transport via PEP:Pyr PTS (periplasm)
   D-Glucose [periplasm] + Phosphoenolpyruvate [cytosol] -> D-Glucose 6-phosphate [cytosol] + Pyruvate [cytosol]
   Genes: BJFLDI_03383

89. D-glucose transport in via proton symport (periplasm)
   D-Glucose [periplasm] + H+ [periplasm] -> D-Glucose [cytosol] + H+ [cytosol]
   Genes: BJFLDI_01984

90. L-glutamine transport via ABC system (periplasm), EC 3.6.3.21
   ATP [cytosol] + L-Glutamine [periplasm] + H2O [cytosol] -> ADP [cytosol] + L-Glutamine [cytosol] + H+ [cytosol] + Phosphate [cytosol]
   Genes: BJFLDI_02937

91. L-glutamate transport via ABC system (periplasm), EC 3.6.3.21
   ATP [cytosol] + L-Glutamate [periplasm] + H2O [cytosol] -> ADP [cytosol] + L-Glutamate [cytosol] + H+ [cytosol] + Phosphate [cytosol]
   Genes: (BJFLDI_02117 and BJFLDI_02118 and BJFLDI_02119) or (BJFLDI_02117 and BJFLDI_02118 and BJFLDI_02120) or (BJFLDI_02117 and BJFLDI_02118 and BJFLDI_02119 and BJFLDI_02120)

92. L-glutamate transport via proton symport, reversible (periplasm)
   L-Glutamate [periplasm] + H+ [periplasm] -> L-Glutamate [cytosol] + H+ [cytosol]
   Genes: BJFLDI_01661 and BJFLDI_01662

93. Na+/glutamate symport (periplasm)
   L-Glutamate [periplasm] + Sodium [periplasm] -> L-Glutamate [cytosol] + Sodium [cytosol]
   Genes: BJFLDI_01661 and BJFLDI_01662

94. Sn-Glycerol 2-phosphate transport via ABC system (periplasm)
   ATP [cytosol] + Glycerol 2-phosphate [periplasm] + H2O [cytosol] -> ADP [cytosol] + Glycerol 2-phosphate [cytosol] + H+ [cytosol] + Phosphate [cytosol]
   Genes: BJFLDI_04347 or (BJFLDI_04125 and BJFLDI_04347)

95. Sn-Glycerol 3-phosphate transport via ABC system (periplasm), EC 3.6.3.20
   ATP [cytosol] + Glycerol 3-phosphate [periplasm] + H2O [cytosol] -> ADP [cytosol] + Glycerol 3-phosphate [cytosol] + H+ [cytosol] + Phosphate [cytosol]
   Genes: BJFLDI_04347 or (BJFLDI_04125 and BJFLDI_04347)

96. Glycerol transport via channel (periplasm)
   Glycerol [cytosol] <-> Glycerol [periplasm]
   Genes: none (spontaneous)

97. Guanine transport in via proton symport (periplasm)
   Guanine [periplasm] + H+ [periplasm] -> Guanine [cytosol] + H+ [cytosol]
   Genes: BJFLDI_05897

98. H2O transport via diffusion (periplasm)
   H2O [periplasm] <-> H2O [cytosol]
   Genes: BJFLDI_02797 (can also be spontaneous)

99. Hydrogen transport diffusion (periplasm)
   Hydrogen [periplasm] <-> Hydrogen [cytosol]
   Genes: BJFLDI_00118 (can also be spontaneous)

100. S 3 Hydroxyacetylthio acid transport diffusion C40   periplasm
   3 Hydroxy 4 acetylthiobutanoic acid [periplasm] <-> 3 Hydroxy 4 acetylthiobutanoic acid [cytosol]

101. L-histidine transport via ABC system (periplasm), EC 3.6.3.21
   ATP [cytosol] + H2O [cytosol] + L-Histidine [periplasm] -> ADP [cytosol] + H+ [cytosol] + L-Histidine [cytosol] + Phosphate [cytosol]
   Genes: BJFLDI_02534

102. L-histidine reversible transport via proton symport (periplasm)
   H+ [periplasm] + L-Histidine [periplasm] -> H+ [cytosol] + L-Histidine [cytosol]
   Genes: BJFLDI_00172 or BJFLDI_02274

103. H+/K+ gastric/non-gastric P-ATPase and ABC ATPase (periplasm), EC 3.6.3.10, 3.6.3.12
   ATP [cytosol] + H2O [cytosol] + Potassium [periplasm] -> ADP [cytosol] + H+ [periplasm] + Potassium [cytosol] + Phosphate [cytosol]
   Genes: BJFLDI_01639

104. L-homoserineserine efflux via proton symport
   H+ [periplasm] + L-Homoserine [cytosol] -> H+ [cytosol] + L-Homoserine [periplasm]
   Genes: BJFLDI_02454

105. Hypoxanthine transport in via proton symport (periplasm)
   H+ [periplasm] + Hypoxanthine [periplasm] -> H+ [cytosol] + Hypoxanthine [cytosol]
   Genes: BJFLDI_05897

106. Citrate transport via sodium symport  periplasm
   Isocitrate [periplasm] + Sodium [periplasm] -> Isocitrate [cytosol] + Sodium [cytosol]
   Genes: BJFLDI_00808 and BJFLDI_01587

107. Isocitrate transport periplasm
   Isocitrate [periplasm] -> Isocitrate [cytosol]
   Genes: BJFLDI_00808 and BJFLDI_01587

108. L-isoleucine transport via ABC system (periplasm)
   ATP [cytosol] + H2O [cytosol] + L-Isoleucine [periplasm] -> ADP [cytosol] + H+ [cytosol] + L-Isoleucine [cytosol] + Phosphate [cytosol]
   Genes: (BJFLDI_01145 and BJFLDI_01146 and BJFLDI_02602 and BJFLDI_02603) or (BJFLDI_01146 and BJFLDI_01202 and BJFLDI_02535 and BJFLDI_02538) or (BJFLDI_00067 and BJFLDI_01146 and BJFLDI_01148 and BJFLDI_01202 and BJFLDI_02538) or (BJFLDI_01145 and BJFLDI_01146 and BJFLDI_01147 and BJFLDI_01148 and BJFLDI_01201) or (BJFLDI_01146 and BJFLDI_01147 and BJFLDI_01314 and BJFLDI_02535 and BJFLDI_02603) or (BJFLDI_01146 and BJFLDI_01148 and BJFLDI_01202 and BJFLDI_02535 and BJFLDI_02538) or (BJFLDI_01147 and BJFLDI_01148 and BJFLDI_01201 and BJFLDI_02535 and BJFLDI_02604)

109. Indole transport via proton symport, irreversible (periplasm)
   H+ [periplasm] + Indole [periplasm] -> H+ [cytosol] + Indole [cytosol]
   Genes: BJFLDI_00798 or (BJFLDI_00797 and BJFLDI_00798) or (BJFLDI_00798 and BJFLDI_01927) or (BJFLDI_00797 and BJFLDI_00798 and BJFLDI_01927)

110. Isethionate transport via ABC system (periplasm)
   ATP [cytosol] + H2O [cytosol] + Isethionic acid [periplasm] -> ADP [cytosol] + H+ [cytosol] + Isethionic acid [cytosol] + Phosphate [cytosol]
   Genes: BJFLDI_00092 or BJFLDI_01234 or BJFLDI_01235 or BJFLDI_01613 or (BJFLDI_00081 and BJFLDI_00082) or (BJFLDI_00082 and BJFLDI_00092) or (BJFLDI_01235 and BJFLDI_05104) or (BJFLDI_01236 and BJFLDI_01613) or (BJFLDI_00081 and BJFLDI_00082 and BJFLDI_00084) or (BJFLDI_00081 and BJFLDI_00082 and BJFLDI_00092)

111. KDO(2)-lipid IV A transport via ABC system (periplasm)
   ATP [cytosol] + H2O [cytosol] + KDO(2)-lipid IV(A) [cytosol] -> ADP [cytosol] + H+ [cytosol] + KDO(2)-lipid IV(A) [periplasm] + Phosphate [cytosol]
   Genes: BJFLDI_05320 or BJFLDI_05561

112. L-alanyl-L-glutamate transport in via proton symport (periplasm)
   L-alanine-L-glutamate [periplasm] + H+ [periplasm] -> L-alanine-L-glutamate [cytosol] + H+ [cytosol]
   Genes: BJFLDI_05198

113. Lactose transport via proton aniport (periplasm)
   H+ [periplasm] + Lactose [cytosol] -> H+ [cytosol] + Lactose [periplasm]
   Genes: BJFLDI_00246 or BJFLDI_01229

114. L-cysteate transport via ABC system (periplasm)
   L-Cysteate [periplasm] + ATP [cytosol] + H2O [cytosol] -> L-Cysteate [cytosol] + ADP [cytosol] + H+ [cytosol] + Phosphate [cytosol]
   Genes: BJFLDI_01234 or (BJFLDI_01236 and BJFLDI_01613)

115. D-Malate transport via proton symport (2 H) (periplasm)
   2 H+ [periplasm] + D-Malate [periplasm] -> 2 H+ [cytosol] + D-Malate [cytosol]
   Genes: BJFLDI_05859

116. Maltohexaose transport via ABC system (periplasm)
   ATP [cytosol] + H2O [cytosol] + Maltohexaose [periplasm] -> ADP [cytosol] + H+ [cytosol] + Maltohexaose [cytosol] + Phosphate [cytosol]
   Genes: BJFLDI_04120

117. Maltose transport via ABC system (periplasm), EC 3.6.3.19
   ATP [cytosol] + H2O [cytosol] + Maltose [periplasm] -> ADP [cytosol] + H+ [cytosol] + Maltose [cytosol] + Phosphate [cytosol]
   Genes: BJFLDI_04120

118. Maltose transport via PEP:Pyr PTS (periplasm)
   Maltose [periplasm] + Phosphoenolpyruvate [cytosol] -> Maltose 6'-phosphate [cytosol] + Pyruvate [cytosol]
   Genes: BJFLDI_03383

119. Malate transport via proton symport (2 H) (periplasm)
   2 H+ [periplasm] + L-Malate [periplasm] -> 2 H+ [cytosol] + L-Malate [cytosol]
   Genes: BJFLDI_05859

120. D-mannose transport via PEP:Pyr PTS (periplasm)
   D-Mannose [periplasm] + Phosphoenolpyruvate [cytosol] -> D-Mannose 6-phosphate [cytosol] + Pyruvate [cytosol]
   Genes: BJFLDI_03383

121. Melibiose transport in via antiport (periplasm)
   H+ [periplasm] + Melibiose [cytosol] -> H+ [cytosol] + Melibiose [periplasm]
   Genes: BJFLDI_00246 or BJFLDI_01229

122. Methanol reversible transport via diffusion (periplasm)
   Methanol [periplasm] <-> Methanol [cytosol]
   Genes: none (spontaneous)

123. Magnesium transport in via proton symport (periplasm)
   H+ [periplasm] + Magnesium [periplasm] -> H+ [cytosol] + Magnesium [cytosol]
   Genes: BJFLDI_01520

124. Manganese (Mn+2) transport in via proton symport (periplasm)
   H+ [periplasm] + Manganese [periplasm] -> H+ [cytosol] + Manganese [cytosol]
   Genes: BJFLDI_02622

125. Methanesulfonate transport via ABC system (periplasm)
   ATP [cytosol] + H2O [cytosol] + Methanesulfonate [periplasm] -> ADP [cytosol] + H+ [cytosol] + Methanesulfonate [cytosol] + Phosphate [cytosol]
   Genes: BJFLDI_00092 or BJFLDI_01234 or BJFLDI_01613 or (BJFLDI_00081 and BJFLDI_00082) or (BJFLDI_00082 and BJFLDI_00092) or (BJFLDI_01236 and BJFLDI_01613) or (BJFLDI_00081 and BJFLDI_00082 and BJFLDI_00084) or (BJFLDI_00081 and BJFLDI_00082 and BJFLDI_00092)

Subsystem: Transport, Inner Membrane